A KEGG organism pathway
Organism: Azoarcus olearius DQS-4 (Prokaryotes > Bacteria > Betaproteobacteria > Azoarcus)
Derived from the reference map by orthology, which does not show that the pathway is active here.

Reactions:
- 2-Fluorobenzoate => 2-Fluorocyclohexadiene-cis,cis-1,2-diol-1-carboxylate. 2-Fluorobenzoate + NADH + H+ + Oxygen <=> 2-Fluorocyclohexadiene-cis,cis-1,2-diol-1-carboxylate + NAD+ (R08100, EC 1.14.12.10). Catalysed by benzoate/toluate 1,2-dioxygenase reductase component: dqs_2115.
- 2-Fluorobenzoate => 6-Fluorocyclohexadiene-cis,cis-1,2-diol-1-carboxylate. 2-Fluorobenzoate + NADH + H+ + Oxygen <=> 6-Fluorocyclohexadiene-cis,cis-1,2-diol-1-carboxylate + NAD+ (R08101, EC 1.14.12.10). Catalysed by benzoate/toluate 1,2-dioxygenase reductase component: dqs_2115.
- 5-Fluoromuconolactone => 2-Maleylacetate. 5-Fluoromuconolactone + H2O <=> 2-Maleylacetate + Hydrofluoric acid (R08120, EC 3.1.1.45). Catalysed by carboxymethylenebutenolidase: dqs_2470, dqs_2793.
- 4-Fluoromuconolactone => 2-Maleylacetate. 4-Fluoromuconolactone + H2O <=> 2-Maleylacetate + Hydrofluoric acid (R08121, EC 3.1.1.45). Catalysed by carboxymethylenebutenolidase: dqs_2470, dqs_2793.
- 3-Fluorobenzoate => 3-Fluorocyclohexadiene-cis,cis-1,2-diol-1-carboxylate. 3-Fluorobenzoate + NADH + Oxygen + H+ <=> 3-Fluorocyclohexadiene-cis,cis-1,2-diol-1-carboxylate + NAD+ (R08108, EC 1.14.12.10). Catalysed by benzoate/toluate 1,2-dioxygenase reductase component: dqs_2115.
- 3-Fluorobenzoate => 5-Fluorocyclohexadiene-cis,cis-1,2-diol-1-carboxylate. 3-Fluorobenzoate + NADH + H+ + Oxygen <=> 5-Fluorocyclohexadiene-cis,cis-1,2-diol-1-carboxylate + NAD+ (R08109, EC 1.14.12.10). Catalysed by benzoate/toluate 1,2-dioxygenase reductase component: dqs_2115.
- 4-Fluorobenzoate => 4-Fluorocyclohexadiene-cis,cis-1,2-diol-1-carboxylate. 4-Fluorobenzoate + NADH + H+ + Oxygen <=> 4-Fluorocyclohexadiene-cis,cis-1,2-diol-1-carboxylate + NAD+ (R08110, EC 1.14.12.10). Catalysed by benzoate/toluate 1,2-dioxygenase reductase component: dqs_2115.

This pathway is Fluorobenzoate degradation - Azoarcus olearius DQS-4.
KEGG pathway aoa00364
Class: Metabolism > Xenobiotics biodegradation and metabolism
